One subsystem of Path2Models BMID000000141898, a genome-scale metabolic model of Rickettsia slovaca str. D-CWPP: 8 reactions and 2 genes.
The model assigns no subsystems; reactions are grouped by the KEGG pathway of their KEGG reaction, so a group may be only a fragment of its pathway. Arrows are two-way because the pipeline did not curate directions.

1. L-Valine:pyruvate aminotransferase, EC 2.6.1.66
   3-methyl-2-oxobutanoate + L-alanine zwitterion <=> L-valine zwitterion + pyruvate  (intracellular)
   Genes: MC3_03350

2. L-Valine:2-oxoglutarate aminotransferase, EC 2.6.1.42, 2.6.1.6
   3-methyl-2-oxobutanoate + L-glutamate <=> L-valine zwitterion + 2-oxoglutarate  (intracellular)
   Genes: MC3_03350

3. L-Isoleucine:2-oxoglutarate aminotransferase, EC 2.6.1.42, 2.6.1.67
   2-oxoglutarate + L-isoleucine zwitterion <=> (S)-3-methyl-2-oxovalerate + L-glutamate  (intracellular)
   Genes: MC3_03350

4. L-Isoleucine:NAD+ oxidoreductase(deaminating), EC 1.4.1.9
   H2O + L-isoleucine zwitterion + NAD(+) <=> H(+) + NADH(2-) + NH4(+) + (S)-3-methyl-2-oxovalerate  (intracellular)
   Genes: MC3_03350

5. L-leucine:NAD+ oxidoreductase (deaminating), EC 1.4.1.9
   H(+) + NADH(2-) + NH4(+) + 4-methyl-2-oxopentanoate <=> L-leucine zwitterion + H2O + NAD(+)  (intracellular)
   Genes: MC3_03350

6. L-Leucine:2-oxoglutarate aminotransferase, EC 2.6.1.42, 2.6.1.6, 2.6.1.67
   4-methyl-2-oxopentanoate + L-glutamate <=> L-leucine zwitterion + 2-oxoglutarate  (intracellular)
   Genes: MC3_03350

7. L-Valine:NAD+ oxidoreductase(deaminating), EC 1.4.1.23, 1.4.1.9
   H(+) + NADH(2-) + NH4(+) + 3-methyl-2-oxobutanoate <=> L-valine zwitterion + H2O + NAD(+)  (intracellular)
   Genes: MC3_03350

8. L-threonine ammonia-lyase (2-oxobutanoate-forming), EC 4.3.1.19
   NH4(+) + 2-oxobutanoate <=> L-threonine zwitterion  (intracellular)
   Genes: MC3_03535

Genes: MC3_03535, MC3_03350

Subsystem: Valine, leucine and isoleucine biosynthesis